# Glycine, serine and threonine metabolism - Streptomyces sp. NEAU-S7GS2
KEGG pathway stne00260
Organism: Streptomyces sp. NEAU-S7GS2 (Prokaryotes > Bacteria > Actinomycetota > Kitasatosporales)
Genes are placed on KEGG's reference pathway by orthology. The organism may not use every step.
Only part of this genome's gene assignments is listed here.
Class: Metabolism > Amino acid metabolism

[Reactions]
* O-Phospho-L-serine => L-Serine. O-Phospho-L-serine + H2O <=> L-Serine + Orthophosphate (R00582, EC 3.1.3.3). Catalysed by phosphoserine phosphatase: serB (DKG71_10810).
* [Protein]-S8-aminomethyldihydrolipoyllysine + Tetrahydrofolate <=> Dihydrolipoylprotein + 5,10-Methylenetetrahydrofolate + Ammonia (R04125, EC 2.1.2.10). Catalysed by glycine cleavage system T protein (aminomethyltransferase): gcvT (DKG71_28840).
